One subsystem of Glutamicibacter_sp_S15_bc15_testmultiplegenomes (TheMEMOLab/SalmonMicrobialGenomeAtlas_SMGA), a genome-scale metabolic model of an organism or community that the file does not name: 17 reactions and 9 genes.

1. 1-deoxy-D-xylulose 5-phosphate synthase, EC 2.2.1.7
   Glyceraldehyde 3-phosphate + H+ + Pyruvate -> CO2 + 1-deoxy-D-xylulose 5-phosphate  (cytosol)
   Genes: Glutamicibacter_sp._S15_bc15__testmultiplegenomes.RAST.CDS.2883 or Glutamicibacter_sp._S15_bc15__testmultiplegenomes.RAST.CDS.2882

2. 1-deoxy-D-xylulose reductoisomerase, reversible
   1-deoxy-D-xylulose 5-phosphate + H+ + NADPH <-> 2-C-methyl-D-erythritol 4-phosphate + NADP+  (cytosol)
   Genes: Glutamicibacter_sp._S15_bc15__testmultiplegenomes.RAST.CDS.1615

3. 2-C-methyl-D-erythritol 4-phosphate cytidylyltransferase, EC 2.7.7.60
   2-C-methyl-D-erythritol 4-phosphate + CTP + H+ -> 4-(cytidine 5-diphospho)-2-C-methyl-D-erythritol + Diphosphate  (cytosol)
   Genes: Glutamicibacter_sp._S15_bc15__testmultiplegenomes.RAST.CDS.1062

4. 4-(cytidine 5-diphospho)-2-C-methyl-D-erythritol kinase, EC 2.7.1.148
   4-(cytidine 5-diphospho)-2-C-methyl-D-erythritol + ATP -> 2-phospho-4-(cytidine 5-diphospho)-2-C-methyl-D-erythritol + ADP + H+  (cytosol)
   Genes: Glutamicibacter_sp._S15_bc15__testmultiplegenomes.RAST.CDS.1328

5. 2-C-methyl-D-erythritol 2,4-cyclodiphosphate synthase, EC 4.6.1.12
   2-phospho-4-(cytidine 5-diphospho)-2-C-methyl-D-erythritol -> 2-C-methyl-D-erythritol 2,4-cyclodiphosphate + CMP  (cytosol)
   Genes: Glutamicibacter_sp._S15_bc15__testmultiplegenomes.RAST.CDS.1062

6. 2C-methyl-D-erythritol 2,4 cyclodiphosphate dehydratase
   2-C-methyl-D-erythritol 2,4-cyclodiphosphate + NADH -> 1-hydroxy-2-methyl-2-(E)-butenyl 4-diphosphate + H2O + NAD+  (cytosol)

7. 1-hydroxy-2-methyl-2-(E)-butenyl 4-diphosphate reductase (dmpp), EC 1.17.1.2
   1-hydroxy-2-methyl-2-(E)-butenyl 4-diphosphate + H+ + NADH -> Dimethylallyl diphosphate + H2O + NAD+  (cytosol)
   Genes: Glutamicibacter_sp._S15_bc15__testmultiplegenomes.RAST.CDS.3125

8. isopentenyl-diphosphateNAD(P)+ oxidoreductase
   1-hydroxy-2-methyl-2-(E)-butenyl 4-diphosphate + H+ + NADPH -> H2O + Isopentenyl diphosphate + NADP+  (cytosol)
   Genes: Glutamicibacter_sp._S15_bc15__testmultiplegenomes.RAST.CDS.3125

9. geranylgeranyltranstransferase, EC 2.5.1.81
   2-trans,6-trans,10-trans-geranylgeranyl diphosphate(3-) + Isopentenyl diphosphate -> all-trans-Pentaprenyl diphosphate + Diphosphate  (cytosol)
   Genes: Glutamicibacter_sp._S15_bc15__testmultiplegenomes.RAST.CDS.3302

10. trans-pentaprenyltranstransferase, EC 2.5.1.-
   Isopentenyl diphosphate + all-trans-Pentaprenyl diphosphate -> all-trans-Hexaprenyl diphosphate + Diphosphate  (cytosol)
   Genes: Glutamicibacter_sp._S15_bc15__testmultiplegenomes.RAST.CDS.3302

11. trans-hexaprenyltranstransferase, EC 2.5.1.-
   all-trans-Hexaprenyl diphosphate + Isopentenyl diphosphate -> all-trans-Heptaprenyl diphosphate + Diphosphate  (cytosol)
   Genes: Glutamicibacter_sp._S15_bc15__testmultiplegenomes.RAST.CDS.3302

12. all-trans-Heptaprenyltransferase
   all-trans-Heptaprenyl diphosphate + Isopentenyl diphosphate -> all-trans-Octaprenyl diphosphate + Diphosphate  (cytosol)

13. All-trans-Octaprenyltransferase
   Isopentenyl diphosphate + all-trans-Octaprenyl diphosphate -> all-trans-Nonaprenyl diphosphate; solanesyl diphosphate + Diphosphate  (cytosol)
   Genes: Glutamicibacter_sp._S15_bc15__testmultiplegenomes.RAST.CDS.3302

14. 1-Deoxy-D-xylulose kinase, EC 2.7.1
   ATP + 1-deoxy-D-xylulose -> ADP + 1-deoxy-D-xylulose 5-phosphate + H+  (cytosol)
   Genes: Glutamicibacter_sp._S15_bc15__testmultiplegenomes.RAST.CDS.737

15. geranylgeranyltransferase
   2 2-trans,6-trans,10-trans-geranylgeranyl diphosphate(3-) <-> Prephytoene diphosphate + Diphosphate  (cytosol)
   Genes: Glutamicibacter_sp._S15_bc15__testmultiplegenomes.RAST.CDS.2087

16. geranylgeranyltransferase
   Prephytoene diphosphate <-> Phytoene + Diphosphate  (cytosol)
   Genes: Glutamicibacter_sp._S15_bc15__testmultiplegenomes.RAST.CDS.2087

17. geranylgeranyltransferase
   Prephytoene diphosphate <-> 15-cis-Phytoene + Diphosphate  (cytosol)
   Genes: Glutamicibacter_sp._S15_bc15__testmultiplegenomes.RAST.CDS.2087

Genes: Glutamicibacter_sp._S15_bc15__testmultiplegenomes.RAST.CDS.1328, Glutamicibacter_sp._S15_bc15__testmultiplegenomes.RAST.CDS.3125, Glutamicibacter_sp._S15_bc15__testmultiplegenomes.RAST.CDS.1615, Glutamicibacter_sp._S15_bc15__testmultiplegenomes.RAST.CDS.2883, Glutamicibacter_sp._S15_bc15__testmultiplegenomes.RAST.CDS.2882, Glutamicibacter_sp._S15_bc15__testmultiplegenomes.RAST.CDS.737, Glutamicibacter_sp._S15_bc15__testmultiplegenomes.RAST.CDS.2087, Glutamicibacter_sp._S15_bc15__testmultiplegenomes.RAST.CDS.3302, Glutamicibacter_sp._S15_bc15__testmultiplegenomes.RAST.CDS.1062

Subsystem: Terpenoid backbone biosynthesis